573.0 (lanl/friendlyNets): Pantothenate and CoA biosynthesis
Organism: Klebsiella pneumoniae
13 reactions and 11 genes.
The model file names no subsystems; reactions are grouped by the subsystem or pathway that their identifiers have in BiGG, VMH, KEGG or MetaCyc, so a group may be only a fragment of its pathway.

- ATP + PAN → ADP + H+ + 4-phosphopantothenate in the cytosol. ATP:pantothenate 4'-phosphotransferase (EC 2.7.1.33), encoded by WP_002883524.1.
- CTP + 4-phosphopantothenate + L-Cysteine → (R)-4'-Phosphopantothenoyl-L-cysteine + PPi + CMP + 2 H+ in the cytosol. (R)-4'-Phosphopantothenate:L-cysteine ligase (EC 6.3.2.5), encoded by WP_002922591.1.
- H+ + (R)-4'-Phosphopantothenoyl-L-cysteine → CO2 + Phosphopantetheine in the cytosol. N-[(R)-4'-Phosphopantothenoyl]-L-cysteine carboxy-lyase (EC 4.1.1.36), encoded by WP_002922591.1.
- Phosphopantetheine + ATP → PPi + Dephospho-CoA in the cytosol. ATP:pantetheine-4'-phosphate adenylyltransferase (EC 2.7.7.3), encoded by WP_002922501.1.
- Dephospho-CoA + ATP → ADP + CoA + H+ in the cytosol. ATP:dephospho-CoA 3'-phosphotransferase (EC 2.7.1.24), encoded by WP_002888649.1.
- ATP + L-Cysteine + 4-phosphopantothenate → PPi + AMP + 2 H+ + (R)-4'-Phosphopantothenoyl-L-cysteine in the cytosol. (R)-4'-Phosphopantothenate:L-cysteine ligase (EC 6.3.2.5, 6.3.2.51), encoded by WP_002922591.1.
- Pantoate + NADP ⇌ 2-Dehydropantoate + NADPH + H+ in the cytosol. (R)-Pantoate:NADP+ 2-oxidoreductase (EC 1.1.1.169), encoded by WP_004151586.1 or WP_002891462.1.
- H2O + 3-Methyl-2-oxobutanoate + 5-10-Methylenetetrahydrofolate ⇌ Tetrahydrofolate + 2-Dehydropantoate in the cytosol. 5,10-Methylenetetrahydrofolate:3-methyl-2-oxobutanoate hydroxymethyltransferase (EC 2.1.2.11), encoded by WP_002888841.1.
- Pantetheine + ATP → ADP + H+ + Phosphopantetheine in the cytosol. ATP:pantothenate 4'-phosphotransferase (EC 2.7.1.33, 2.7.1.34), encoded by WP_002883524.1.
- ALCTT + NADPH + H+ ⇌ NADP + 2,3-Dihydroxy-isovalerate in the cytosol. 2,3-Dihydroxy-3-methylbutanoate:NADP+ oxidoreductase (isomerizing) (EC 1.1.1.86), encoded by WP_002883178.1.
- 2,3-Dihydroxy-isovalerate → 3-Methyl-2-oxobutanoate + H2O in the cytosol. 2,3-Dihydroxy-3-methylbutanoate hydro-lyase (EC 4.2.1.9), encoded by WP_002883173.1.
- H2O + ACP → apo-ACP + 2 H+ + Phosphopantetheine in the cytosol. [Acyl-carrier-protein] 4'-pantetheine-phosphohydrolase (EC 3.1.4.14), encoded by WP_002890388.1.
- CoA + apo-ACP ⇌ Adenosine 3-5-bisphosphate + ACP in the cytosol. CoA:apo-[acyl-carrier-protein] pantetheinephosphotransferase (EC 2.7.8.-, 2.7.8.7), encoded by WP_004144351.1.

Genes: WP_002922591.1, WP_002883173.1, WP_002888649.1, WP_002922501.1, WP_002890388.1, WP_004144351.1, WP_002883524.1, WP_004151586.1, WP_002891462.1, WP_002888841.1, WP_002883178.1